Butanoate metabolism in Lactobacillus reuteri (strain DSM 20016)
Subsystem of Path2Models BMID000000141429, a genome-scale metabolic model of Lactobacillus reuteri (strain DSM 20016). It holds 19 reactions and 18 genes.
The model assigns no subsystems; reactions are grouped by the KEGG pathway of their KEGG reaction, so a group may be only a fragment of its pathway. Arrows are two-way because the pipeline did not curate directions.

reaction | equation | compartment | EC | gene rule | PMID
acetyl-CoA:acetoacetyl-CoA C-acetyltransferase (thioester-hydrolysing, carboxymethyl-forming) | H(+) + CoA + (3S)-3-hydroxy-3-methylglutaryl-CoA(5-) <=> acetoacetyl-CoA(4-) + H2O + acetyl-CoA(4-) | intracellular | 2.3.3.10, 4.1.3.5 | Lreu_0676 | -
Acetyl-CoA:acetyl-CoA C-acetyltransferase | CoA + acetoacetyl-CoA(4-) <=> 2 acetyl-CoA(4-) | intracellular | 2.3.1.16, 2.3.1.9 | Lreu_0052 | -
Acetyl-CoA:formate C-acetyltransferase | CoA + pyruvate <=> acetyl-CoA(4-) + formate | intracellular | 1.97.1.4, 2.3.1.54 | Lreu_0631 or Lreu_0632 or Lreu_0633 or Lreu_0634 | -
pyruvate:ferredoxin 2-oxidoreductase (CoA-acetylating) | H(+) + CO(2) + reduced ferredoxin + acetyl-CoA(4-) <=> CoA + oxidized ferredoxin + pyruvate | intracellular | 1.2.7.-, 1.2.7.1 | Lreu_0631 or Lreu_0632 or Lreu_0633 or Lreu_0634 | -
pyruvate:pyruvate acetaldehydetransferase (decarboxylating) | H(+) + 2 pyruvate <=> CO(2) + 2-acetyllactate | intracellular | 2.2.1.6, 4.1.3.18 | Lreu_0132 or MetaCyc_GC7Y_132_MONOMER | -
2-Acetolactate carboxy-lyase | H(+) + 2-acetyllactate <=> CO(2) + (R)-acetoin | intracellular | 4.1.1.5 | Lreu_0133 or MetaCyc_GC7Y_133_MONOMER | -
(R,R)-Butane-2,3-diol:NAD+ oxidoreductase | H(+) + NADH(2-) + (R)-acetoin <=> (R,R)-butane-2,3-diol + NAD(+) | intracellular | 1.1.1.4 | Lreu_1449 | -
Succinate-semialdehyde:NAD+ oxidoreductase | 2 H(+) + NADH(2-) + succinate(2-) <=> 4-oxobutanoate + H2O + NAD(+) | intracellular | 1.2.1.16, 1.2.1.24 | Lreu_0034 or MetaCyc_GC7Y_36_MONOMER | -
butanal:NAD+ oxidoreductase (CoA-acylating) | H(+) + NADH(2-) + butanoyl-CoA <=> butanal + CoA + NAD(+) | intracellular | 1.2.1.10, 1.2.1.57 | Lreu_0321 | -
R03545 | H(+) + butanal + NADPH <=> butan-1-ol + NADP(+) | intracellular | 1.1.1.- | - | -
R03544 | H(+) + NADH(2-) + butanal <=> butan-1-ol + NAD(+) | intracellular | 1.1.1.- | - | -
(R)-Acetoin:NAD+ oxidoreductase | H(+) + NADH(2-) + butane-2,3-dione <=> (R)-acetoin + NAD(+) | intracellular | 1.1.1.303, 1.1.1.4, 1.1.1.5 | Lreu_1449 | -
Succinate-semialdehyde:NADP+ oxidoreductase | 2 H(+) + succinate(2-) + NADPH <=> 4-oxobutanoate + H2O + NADP(+) | intracellular | 1.2.1.16, 1.2.1.79 | Lreu_0034 or MetaCyc_GC7Y_36_MONOMER | -
butanal:NADP+ oxidoreductase (CoA-acylating) | H(+) + butanoyl-CoA + NADPH <=> butanal + CoA + NADP(+) | intracellular | 1.2.1.10, 1.2.1.57 | - | -
4-aminobutanoate:2-oxoglutarate aminotransferase | 4-oxobutanoate + L-glutamate <=> 4-aminobutanoate + 2-oxoglutarate | intracellular | 2.6.1.19 | Lreu_0199 or MetaCyc_GC7Y_203_MONOMER | -
4-aminobutyrate transaminase (pyruvate dependent) | 4-oxobutanoate + L-alanine zwitterion <=> 4-aminobutanoate + pyruvate | intracellular | 2.6.1.-, 2.6.1.96 | Lreu_0199 | -
Butanoyl-CoA:acetate CoA-transferase | acetyl-CoA(4-) + butyrate <=> butanoyl-CoA + acetate | intracellular | 2.8.3.8 | - | -
Succinate:ubiquinone oxidoreductase | succinate(2-) + Ubiquinone <=> Ubiquinol + fumarate(2-) | intracellular | 1.3.5.1 | Lreu_1530 | -
(3R)-3-Hydroxybutanoyl-CoA hydro-lyase | H2O + crotonoyl-CoA(4-) <=> (R)-3-hydroxybutanoyl-CoA(4-) | intracellular | 1.1.1.36, 4.2.1.55 | MetaCyc_GC7Y_934_MONOMER | -

Genes: Lreu_0052, Lreu_0676, Lreu_0034, MetaCyc_GC7Y_36_MONOMER, Lreu_0199, MetaCyc_GC7Y_203_MONOMER, Lreu_0132, MetaCyc_GC7Y_132_MONOMER, Lreu_0321, Lreu_0133, MetaCyc_GC7Y_133_MONOMER, Lreu_1449, Lreu_0631, Lreu_0632, Lreu_0633, Lreu_0634, Lreu_1530, MetaCyc_GC7Y_934_MONOMER